One subsystem of iCre1355_hetero (pramotec/GSMN_chlamy), a genome-scale metabolic model of Chlamydomonas reinhardtii: 35 reactions and 60 genes.

- 2-Oxoglutarate + L-Alanine <=> L-Glutamate + Pyruvate in the cytosol. alanine aminotransferase, encoded by Cre10.g451950.t1.2 or Cre06.g284700.t1.2.
- H+ + Bicarbonate <=> CO2 + H2O in the cytosol. carbonic anhydrase (EC 4.2.1.1), encoded by Cre13.g607350.t1.2 or Cre04.g223050.t1.2 or Cre04.g223100.t1.2 or Cre09.g405750.t1.1.
- H+ + Bicarbonate <=> CO2 + H2O in the mitochondria. carbonate dehydratase (HCO3 equilibration reaction), irreversible, mitochondrial (EC 4.2.1.1), encoded by Cre09.g415850.t1.2 or Cre12.g516450.t1.2 or Cre05.g248400.t1.2 or Cre05.g248450.t1.2.
- Dihydroxyacetone phosphate + D-Erythrose 4-phosphate => Sedoheptulose 1,7-bisphosphate in the chloroplast. Sedoheptulose 1,7-bisphosphate D-glyceraldehyde-3-phosphate-lyase (EC 4.1.2, 4.1.2.13), encoded by (Cre01.g006950.t1.1 or Cre01.g006950.t2.1) or Cre02.g093450.t1.2.
- H2O + Sedoheptulose 1,7-bisphosphate => Phosphate + Sedoheptulose 7-phosphate in the chloroplast. sedoheptulose-bisphosphatase (EC 3.1.3.11, 3.1.3.37), encoded by Cre03.g185550.t1.2. Closed in the default model.
- alpha-D-Ribose 5-phosphate + D-Xylulose 5-phosphate <=> D-glyceraldehyde 3-phosphate + Sedoheptulose 7-phosphate in the chloroplast. transketolase 1 (EC 2.2.1.1), encoded by Cre02.g080200.t1.2.
- Dihydroxyacetone phosphate <=> D-glyceraldehyde 3-phosphate in the chloroplast. triosephosphate isomerase (EC 5.3.1.1), encoded by Cre01.g029300.t1.2.
- D-Erythrose 4-phosphate + D-Xylulose 5-phosphate <=> beta-D-Fructose 6-phosphate + D-glyceraldehyde 3-phosphate in the chloroplast. transketolase 2 (EC 2.2.1.1), encoded by Cre02.g080200.t1.2.
- 3-Phospho-D-glyceroyl phosphate + H+ + Nicotinamide adenine dinucleotide phosphate - reduced => D-glyceraldehyde 3-phosphate + Nicotinamide adenine dinucleotide phosphate + Phosphate in the chloroplast. glyceraldehyde-3-phosphate dehydrogenase (NADP+) (phosphorylating) (EC 1.2.1.13, 1.2.1.59), encoded by Cre01.g010900.t1.2. Closed in the default model.
- H+ + Bicarbonate => CO2 + H2O in the chloroplast. carbonate dehydratase (HCO3 equilibration reaction), irreversible, chloroplast (EC 4.2.1.1), encoded by Cre09.g415700.t1.2 or Cre12.g485050.t1.2.
- H+ + Nicotinamide adenine dinucleotide phosphate - reduced + Oxaloacetate => L-Malate + Nicotinamide adenine dinucleotide phosphate in the chloroplast. malate dehydrogenase (NADP+) (EC 1.1.1.299, 1.1.1.82), encoded by Cre09.g410700.t1.2. Closed in the default model.
- L-Malate + Nicotinamide adenine dinucleotide phosphate <=> CO2 + Nicotinamide adenine dinucleotide phosphate - reduced + Pyruvate in the chloroplast. malate dehydrogenase (oxaloacetate decarboxylating) (NADP+) (EC 1.1.1.40), encoded by Cre14.g629700.t1.1 or (Cre14.g629750.t1.1 or Cre14.g629750.t2.1) or Cre06.g251400.t1.2 or Cre14.g628650.t1.2 or Cre01.g022500.t1.2. Closed in the default model.
- ATP + Phosphate + Pyruvate => AMP + 2 H+ + Phosphoenolpyruvate + Diphosphate in the chloroplast. pyruvate phosphate dikinase (EC 2.7.9.1), encoded by Cre10.g424750.t1.2 or Cre17.g734548.t1.1. Closed in the default model.
- H+ + Nicotinamide adenine dinucleotide - reduced + Oxaloacetate <=> L-Malate + Nicotinamide adenine dinucleotide in the chloroplast. malate dehydrogenase, chloroplast (EC 1.1.1.299, 1.1.1.37), encoded by Cre03.g194850.t1.2 or Cre09.g410700.t1.2.
- 2-Oxoglutarate + L-Aspartate <=> L-Glutamate + Oxaloacetate in the mitochondria. aspartate aminotransferase, mitochondrial, encoded by Cre02.g097900.t1.2 or Cre09.g387726.t1.1 or Cre06.g257950.t1.2 or Cre02.g147302.t1.1.
- H+ + Nicotinamide adenine dinucleotide - reduced + Oxaloacetate <=> L-Malate + Nicotinamide adenine dinucleotide in the mitochondria. malate dehydrogenase, mitochondrial (EC 1.1.1.299, 1.1.1.37), encoded by Cre02.g145800.t1.2.
- L-Malate + Nicotinamide adenine dinucleotide => CO2 + Nicotinamide adenine dinucleotide - reduced + Pyruvate in the mitochondria. malate dehydrogenase (decarboxylating), encoded by Cre06.g268750.t1.2.
- ATP + Oxaloacetate => ADP + CO2 + Phosphoenolpyruvate in the mitochondria. phosphoenolpyruvate carboxykinase, mitochondria (EC 4.1.1.49), encoded by Cre02.g141400.t1.2.
- ADP + H+ + Phosphoenolpyruvate => ATP + Pyruvate in the mitochondria. pyruvate kinase, mitochondrial (EC 2.7.1.40), encoded by Cre12.g533550.t1.1 or Cre10.g426292.t1.1 or Cre05.g234700.t1.1 or Cre03.g144847.t1.1 or (Cre02.g147900.t1.1 or Cre02.g147900.t2.1 or Cre02.g147900.t3.1 or Cre02.g147900.t4.1).
- 3-Phospho-D-glyceroyl phosphate + ADP <=> 3-Phospho-D-glycerate + ATP in the flagellum. phosphoglycerate kinase, flagellar (EC 2.7.2.3), no gene assigned.
- 3-Phospho-D-glyceroyl phosphate + ADP <=> 3-Phospho-D-glycerate + ATP in the chloroplast. phosphoglycerate kinase, chloroplast (EC 2.7.2.3), encoded by Cre11.g467770.t1.1.
- 3-Phospho-D-glycerate + ATP <=> 3-Phospho-D-glyceroyl phosphate + ADP in the cytosol. phosphoglycerate kinase (EC 2.7.2.3), encoded by Cre07.g354250.t1.2.
- 3-Phospho-D-glyceroyl phosphate + H+ + Nicotinamide adenine dinucleotide phosphate - reduced => D-glyceraldehyde 3-phosphate + Nicotinamide adenine dinucleotide phosphate + Phosphate in the cytosol. glyceraldehyde-3-phosphate dehydrogenase (NADP+) (phosphorylating), encoded by Cre12.g556600.t1.2.
- 3-Phospho-D-glyceroyl phosphate + ADP <=> 3-Phospho-D-glycerate + ATP in the mitochondria. phosphoglycerate kinase, mitochondrial (EC 2.7.2.3), no gene assigned.
- ADP + H+ + Phosphoenolpyruvate => ATP + Pyruvate in the flagellum. pyruvate kinase, flagellar (EC 2.7.1.40), encoded by Cre12.g533550.t1.1 or Cre10.g426292.t1.1 or Cre05.g234700.t1.1 or Cre03.g144847.t1.1 or (Cre02.g147900.t1.1 or Cre02.g147900.t2.1 or Cre02.g147900.t3.1 or Cre02.g147900.t4.1).
- alpha-D-Ribose 5-phosphate <=> D-Ribulose 5-phosphate in the chloroplast. ribose-5-phosphate isomerase (EC 5.3.1.6), encoded by Cre03.g187450.t1.2.
- ATP + D-Ribulose 5-phosphate => ADP + H+ + D-Ribulose 1,5-bisphosphate in the chloroplast. phosphoribulokinase (EC 2.7.1.19), encoded by Cre12.g554800.t1.2. Closed in the default model.
- CO2 + H2O + D-Ribulose 1,5-bisphosphate => 2 3-Phospho-D-glycerate + 2 H+ in the chloroplast. ribulose-bisphosphate carboxylase (EC 4.1.1.39), encoded by rbcL and (Cre02.g120100.t1.2 or Cre02.g120150.t1.2). Closed in the default model.
- D-Ribulose 5-phosphate <=> D-Xylulose 5-phosphate in the chloroplast. D-Ribulose-5-Phosphate 3-Epimerase (EC 5.1.3.1), encoded by Cre12.g511900.t1.2.
- D-Ribulose 5-phosphate <=> D-Xylulose 5-phosphate in the cytosol. D-Ribulose-5-Phosphate 3-Epimerase (EC 5.1.3.1), encoded by Cre02.g116450.t1.2.
- H+ + Nicotinamide adenine dinucleotide - reduced + Oxaloacetate <=> L-Malate + Nicotinamide adenine dinucleotide in the flagellum. malate dehydrogenase, flagellar (EC 1.1.1.299, 1.1.1.37), encoded by Cre12.g483950.t1.2.
- H+ + Nicotinamide adenine dinucleotide - reduced + Oxaloacetate <=> L-Malate + Nicotinamide adenine dinucleotide in the glyoxysome. malate dehydrogenase (NAD), encoded by Cre10.g423250.t1.2.
- CO2 + H2O + Phosphoenolpyruvate => H+ + Oxaloacetate + Phosphate in the cytosol. phosphoenolpyruvate carboxylase (EC 4.1.1.31), encoded by Cre11.g476325.t1.1 or Cre03.g171950.t1.1 or Cre16.g673852.t1.1.
- ATP + Oxaloacetate => ADP + CO2 + Phosphoenolpyruvate in the cytosol. phosphoenolpyruvate carboxykinase (EC 4.1.1.49), encoded by Cre02.g141400.t1.2.
- ADP + H+ + Phosphoenolpyruvate => ATP + Pyruvate in the cytosol. pyruvate kinase (EC 2.7.1.40), encoded by Cre12.g533550.t1.1 or Cre06.g280950.t1.2 or Cre10.g426292.t1.1 or Cre05.g234700.t1.1 or Cre03.g144847.t1.1 or (Cre02.g147900.t1.1 or Cre02.g147900.t2.1 or Cre02.g147900.t3.1 or Cre02.g147900.t4.1).

Genes: Cre10.g451950.t1.2, Cre06.g284700.t1.2, Cre13.g607350.t1.2, Cre04.g223050.t1.2, Cre04.g223100.t1.2, Cre09.g405750.t1.1, Cre09.g415850.t1.2, Cre12.g516450.t1.2, Cre05.g248400.t1.2, Cre05.g248450.t1.2, Cre01.g006950.t1.1, Cre01.g006950.t2.1, Cre02.g093450.t1.2, Cre01.g010900.t1.2, Cre09.g415700.t1.2, Cre12.g485050.t1.2, Cre09.g410700.t1.2, Cre06.g268750.t1.2, Cre11.g476325.t1.1, Cre03.g171950.t1.1, Cre16.g673852.t1.1, Cre10.g424750.t1.2, Cre17.g734548.t1.1, Cre12.g554800.t1.2, rbcL, Cre02.g120100.t1.2, Cre02.g120150.t1.2, Cre03.g185550.t1.2, Cre12.g556600.t1.2, Cre02.g097900.t1.2, Cre09.g387726.t1.1, Cre06.g257950.t1.2, Cre02.g147302.t1.1, Cre14.g629700.t1.1, Cre14.g629750.t1.1, Cre14.g629750.t2.1, Cre06.g251400.t1.2, Cre14.g628650.t1.2, Cre01.g022500.t1.2, Cre11.g467770.t1.1, Cre07.g354250.t1.2, Cre01.g029300.t1.2, Cre12.g533550.t1.1, Cre06.g280950.t1.2, Cre10.g426292.t1.1, Cre05.g234700.t1.1, Cre03.g144847.t1.1, Cre02.g147900.t1.1, Cre02.g147900.t2.1, Cre02.g147900.t3.1, Cre02.g147900.t4.1, Cre12.g511900.t1.2, Cre03.g187450.t1.2, Cre02.g080200.t1.2, Cre02.g116450.t1.2, Cre12.g483950.t1.2, Cre03.g194850.t1.2, Cre02.g145800.t1.2, Cre10.g423250.t1.2, Cre02.g141400.t1.2

Subsystem: Carbon fixation